One subsystem of AGORA2 Streptococcus agalactiae GB00663, a genome-scale metabolic model of Streptococcus agalactiae GB00663, version 2.01: 9 reactions and 17 genes.

1. 2-Hydroxybutyrate:NAD+ Oxidoreductase, EC 1.1.1.27
   2-Hydroxybutyrate + Nicotinamide adenine dinucleotide ⇌ 2-Oxobutanoate + proton + Nicotinamide adenine dinucleotide - reduced  (cytosol)
   Genes: SAG0338_RS113190 or SAG0338_RS118910 or WP_000197060.1 or QOR44_RS04470
   Rhea 36374; KEGG R01000; MetaNetX MNXR94796

2. 2-Oxobutanoate formate lyase, EC 2.3.1.54
   2-Oxobutanoate + Coenzyme A → Formate + Propanoyl-CoA  (cytosol)
   Genes: SAG0338_RS116385 or SAG0338_RS118125
   MetaNetX MNXR3938

3. Phosphate acetyltransferase, EC 2.3.1.8
   hydrogenphosphate + Propanoyl-CoA → Coenzyme A + Propanoyl phosphate  (cytosol)
   Genes: SAG0338_RS115575 or WP_032457461.1
   MetaNetX MNXR4501

4. Propionate kinase, EC 2.7.2.1
   ADP + Propanoyl phosphate ⇌ ATP + Propionate  (cytosol)
   Genes: SAG0338_RS118535 or WP_000047534.1
   MetaNetX MNXR4375

5. S 2 Methyl 3 oxopropanoyl CoA pyruvate carboxyltransferase
   (S)-methylmalonyl-CoA(5-) + Pyruvate ⇌ Oxaloacetate + Propanoyl-CoA  (cytosol)
   Genes: WP_001016473.1 or SAG0338_RS120170
   MetaNetX MNXR84576

6. Malonyl CoA pyruvate carboxytransferase
   Malonyl-CoA + Pyruvate ⇌ Acetyl-CoA + Oxaloacetate  (cytosol)
   Genes: WP_001016473.1 or SAG0338_RS120170
   MetaNetX MNXR14578

7. Acetoacetyl Coenzyme A:Acetate Coa-Transferase, EC 6.2.1.16
   Acetoacetate + ATP + Coenzyme A → Acetoacetyl-CoA + AMP + Diphosphate  (cytosol)
   Genes: unknown gene and (QOR44_RS02590 or SAG0338_RS114840)
   Rhea 16120; KEGG R01357; MetaNetX MNXR95136

8. ATP:branched-chain-fatty-acid 1-phosphotransferase
   ATP + proton + Isobutyrate, 2-Methylpropanoate ⇌ 2-Methylpropanoyl phosphate + ADP  (cytosol)
   Genes: QOR44_RS01920

9. 3-Oxopropanoate:NADP+ oxidoreductase (decarboxylating, CoA-acetylating)
   Coenzyme A + 3-oxopropanoate + Nicotinamide adenine dinucleotide phosphate ⇌ proton + Malonyl-CoA + Nicotinamide adenine dinucleotide phosphate - reduced  (cytosol)
   Genes: WP_000542446.1 or SAG0338_RS120135
   MetaNetX MNXR8994

Subsystem: Propanoate metabolism